One subsystem of Coprococcus eutactus ATCC 27759 (cgj-tang/MAMBO_MCMC_run), a genome-scale metabolic model of Coprococcus eutactus ATCC 27759: 63 reactions and 66 genes.
The model file names no subsystems; reactions are grouped by the subsystem or pathway that their identifiers have in BiGG, VMH, KEGG or MetaCyc, so a group may be only a fragment of its pathway.

reaction | equation | compartment | EC | gene rule | PMID
acyl-carrier protein synthase | apoprotein + CoA -> acyl carrier protein + H+ + adenosine 3',5'-bismonophosphate(4-) | cytosol | 2.7.8.7 | - | -
4-amino-4-deoxychorismate synthase | chorismate + L-glutamine -> 4-amino-4-deoxychorismate + L-glutamate(1-) | cytosol | 2.6.1.85 | 0000000.0.peg.1968 [g39] or 0000000.0.peg.695 [g40] | -
4-aminobenzoate synthase | 4-amino-4-deoxychorismate -> 4-Aminobenzoate + H+ + pyruvate | cytosol | 4.1.3.38 | 0000000.0.peg.696 [g38] | -
dihydropteroate synthase | 4-Aminobenzoate + 6-hydroxymethyl-dihydropterin pyrophosphate -> Dihydropteroate + Diphosphate | cytosol | 2.5.1.15 | 411474.6.peg.284 [g166] | -
dihydrofolate synthase | ATP + Dihydropteroate + L-glutamate(1-) -> ADP + 7,8-Dihydrofolate + H+ + phosphate | cytosol | 6.3.2.12 | 0000000.0.peg.104 [g156] or 0000000.0.peg.286 [g157] | -
dihydrofolate reductase | 7,8-Dihydrofolate + H+ + NADPH <-> NADP+ + 5,6,7,8-Tetrahydrofolate | cytosol | 1.5.1.3 | 0000000.0.peg.2043 [g155] | -
1-deoxy-D-xylulose 5-phosphate synthase | Glyceraldehyde 3-phosphate + H+ + pyruvate -> CO2 + 1-deoxy-D-xylulose 5-phosphate | cytosol | 4.1.3.37 | 0000000.0.peg.172 [g179] or 0000000.0.peg.985 [g180] | -
thiazole phosphate synthesis | ATP + L-cysteine + 1-deoxy-D-xylulose 5-phosphate + L-tyrosine -> 4-Hydroxy-benzyl alcohol + 4-Methyl-5-(2-phosphoethyl)-thiazole + L-alanine + AMP + CO2 + H2O + H+ + Diphosphate | cytosol | - | (0000000.0.peg.130 [g481] and 0000000.0.peg.1474 [g482] and 0000000.0.peg.1594 [g483] and 0000000.0.peg.420 [g484]) or (0000000.0.peg.130 [g481] and 0000000.0.peg.1474 [g482] and 0000000.0.peg.420 [g484] and 0000000.0.peg.421 [g485]) or (0000000.0.peg.1474 [g482] and 0000000.0.peg.1594 [g483] and 0000000.0.peg.2028 [g486] and 0000000.0.peg.420 [g484]) or (0000000.0.peg.1474 [g482] and 0000000.0.peg.2028 [g486] and 0000000.0.peg.420 [g484] and 0000000.0.peg.421 [g485]) | -
thiamine-phosphate diphosphorylase | 2-Methyl-4-amino-5-hydroxymethylpyrimidine diphosphate + 4-Methyl-5-(2-phosphoethyl)-thiazole + H+ -> Diphosphate + Thiamin monophosphate | cytosol | 2.5.1.3 | 0000000.0.peg.1073 [g491] or 0000000.0.peg.422 [g492] | -
Glutamyl-tRNA synthetase | ATP + L-glutamate(1-) + tRNA (Glu) -> AMP + L-Glutamyl-tRNA(Glu) + Diphosphate | cytosol | 6.1.1.17 | 0000000.0.peg.1305 [g258] | -
glutamyl-tRNA reductase | L-Glutamyl-tRNA(Glu) + H+ + NADPH -> L-Glutamate 1-semialdehyde + NADP+ + tRNA (Glu) | cytosol | 1.2.1.70 | 0000000.0.peg.1472 [g257] | -
glutamate-1-semialdehyde aminotransferase | L-Glutamate 1-semialdehyde <-> 5-Amino-4-oxopentanoate | cytosol | 5.4.3.8 | 0000000.0.peg.1467 [g215] | -
porphobilinogen synthase | 2 5-Amino-4-oxopentanoate -> 2 H2O + H+ + Porphobilinogen | cytosol | 4.2.1.24 | 0000000.0.peg.1468 [g409] | -
hydroxymethylbilane synthase | H2O + 4 Porphobilinogen -> Hydroxymethylbilane + 4 Ammonium | cytosol | 4.3.1.8 | 0000000.0.peg.1470 [g279] | -
O-Phospho-4-hydroxy-L-threonine:2-oxoglutarate aminotransferase | L-glutamate(1-) + 2-Oxo-3-hydroxy-4-phosphobutanoate <-> 2-Oxoglutarate + O-Phospho-4-hydroxy-L-threonine | cytosol | 2.6.1.52 | 0000000.0.peg.206 [g360] | -
4-Hydroxy-L-threonine synthase | H2O + O-Phospho-4-hydroxy-L-threonine -> 4-Hydroxy-L-threonine + phosphate | cytosol | 4.2.3.1 | 0000000.0.peg.494 [g11] | -
4-amino-2-methyl-5-phosphomethylpyrimidine synthetase | 5-amino-1-(5-phospho-D-ribosyl)imidazole + H2O + NAD+ -> 4-Amino-2-methyl-5-phosphomethylpyrimidine + 2 Formate + 3 H+ + NADH | cytosol | - | 411474.6.peg.796 [g77] | -
phosphomethylpyrimidine kinase | 4-Amino-2-methyl-5-phosphomethylpyrimidine + ATP -> 2-Methyl-4-amino-5-hydroxymethylpyrimidine diphosphate + ADP | cytosol | 2.7.4.7 | 0000000.0.peg.1072 [g280] | -
5-amino-6-(5-phosphoribosylamino)uracil reductase | 5-Amino-6-(5-phosphoribosylamino)uracil + H+ + NADPH -> 5-Amino-6-(5-phosphoribitylamino)uracil + NADP+ | cytosol | 1.1.1.193 | 0000000.0.peg.313 [g83] | -
pyrimidine phosphatase | 5-Amino-6-(5-phosphoribitylamino)uracil + H2O -> 4-(1-D-Ribitylamino)-5-aminouracil + phosphate | cytosol | 3.1.3.- | - | -
riboflavin synthase | 4-(1-D-Ribitylamino)-5-aminouracil + 3,4-dihydroxy-2-butanone 4-phosphate -> 6,7-Dimethyl-8-(1-D-ribityl)lumazine + 2 H2O + phosphate | cytosol | 2.5.1.9 | 0000000.0.peg.310 [g442] | -
riboflavin synthase | 2 6,7-Dimethyl-8-(1-D-ribityl)lumazine -> 4-(1-D-Ribitylamino)-5-aminouracil + Riboflavin | cytosol | 2.5.1.9 | 0000000.0.peg.312 [g443] | -
riboflavin kinase | ATP + Riboflavin -> ADP + FMN + H+ | cytosol | 2.7.1.26 | 0000000.0.peg.1265 [g199] | -
FMN adenylyltransferase | ATP + FMN + H+ -> FAD + Diphosphate | cytosol | 2.7.7.2 | 0000000.0.peg.1265 [g199] | -
aspartate 1-decarboxylase | L-aspartate(1-) + H+ -> beta-alanine + CO2 | cytosol | 4.1.1.15 | 0000000.0.peg.962 [g95] | -
pantothenate synthase | beta-alanine + ATP + (R)-Pantoate -> AMP + H+ + (R)-Pantothenate + Diphosphate | cytosol | 6.3.2.1 | 0000000.0.peg.248 [g366] | -
pantothenate kinase | ATP + (R)-Pantothenate -> D-4'-Phosphopantothenate + ADP + H+ | cytosol | 2.7.1.33 | 0000000.0.peg.491 [g402] | -
L-aspartate oxidase | L-aspartate(1-) + Fumarate -> H+ + Iminoaspartate + Succinate | cytosol | 1.4.3.16 | - | -
quinolinate synthase | Dihydroxyacetone phosphate + Iminoaspartate -> 2 H2O + phosphate + quinolinate(2-) | cytosol | 4.1.99.- | 0000000.0.peg.2488 [g440] | -
nicotinate-nucleotide diphosphorylase (carboxylating) | 2 H+ + 5-Phospho-alpha-D-ribose 1-diphosphate + quinolinate(2-) -> CO2 + Nicotinate D-ribonucleotide + Diphosphate | cytosol | 2.4.2.19 | 0000000.0.peg.2486 [g350] | -
L-aspartate oxidase | L-aspartate(1-) + O2 -> Hydrogen peroxide + H+ + Iminoaspartate | cytosol | 1.4.3.16 | 0000000.0.peg.2485 [g99] | -
Biotin synthase | S-Adenosyl-L-methionine + Dethiobiotin + Sulfur -> Biotin + 5-Deoxyadenosine + H+ + L-methionine | cytosol | 2.8.1.6 | 0000000.0.peg.803 [g116] | -
coproporphyrinogen oxidase (O2 required) | Coproporphyrinogen III + 2 H+ + O2 -> 2 CO2 + 2 H2O + Protoporphyrinogen IX | cytosol | 1.3.3.3 | 0000000.0.peg.123 [g132] | -
3,4-Dihydroxy-2-butanone-4-phosphate synthase | D-ribulose 5-phosphate(2-) -> 3,4-dihydroxy-2-butanone 4-phosphate + Formate + H+ | cytosol | 4.1.99.12 | 0000000.0.peg.311 [g148] | -
dephospho-CoA kinase | ATP + Dephospho-CoA -> ADP + CoA + H+ | cytosol | 2.7.1.24 | 0000000.0.peg.1090 [g172] | -
Erythrose 4-phosphate dehydrogenase | D-Erythrose 4-phosphate + H2O + NAD+ <-> 4-Phospho-D-erythronate + 2 H+ + NADH | cytosol | 1.2.1.72 | 0000000.0.peg.2025 [g182] | -
GTP cyclohydrolase I | GTP + H2O -> 7,8-dihydroneopterin 3'-triphosphate(4-) + Formate + H+ | cytosol | 3.5.4.16 | 0000000.0.peg.497 [g265] | -
Dihydroneopterin triphosphate pyrophosphatase | 7,8-dihydroneopterin 3'-triphosphate(4-) + H2O -> Dihydroneopterin monophosphate + H+ + Diphosphate | cytosol | 3.6.1.- | 411474.6.peg.285 [g171] | -
GTP diphosphokinase | ATP + GTP -> AMP + Guanosine 3-diphosphate 5-triphosphate + H+ | cytosol | 2.7.6.5 | 0000000.0.peg.1169 [g266] or 0000000.0.peg.1856 [g267] or 0000000.0.peg.2392 [g268] | -
hydroxyethylthiazole kinase | 4-Methyl-5-(2-hydroxyethyl)-thiazole + ATP -> 4-Methyl-5-(2-phosphoethyl)-thiazole + ADP + H+ | cytosol | 2.7.1.50 | 0000000.0.peg.1074 [g270] | -
hydroxymethylpyrimidine kinase (ATP) | 4-Amino-5-hydroxymethyl-2-methylpyrimidine + ATP -> 4-Amino-2-methyl-5-phosphomethylpyrimidine + ADP + H+ | cytosol | 2.7.1.49 | 0000000.0.peg.1072 [g280] | -
6-hydroxymethyl-dihydropterin pyrophosphokinase | 6-hydroxymethyl dihydropterin + ATP -> 6-hydroxymethyl-dihydropterin pyrophosphate + AMP + H+ | cytosol | 2.7.6.3 | 411474.6.peg.283 [g159] | -
2-C-methyl-D-erythritol 4-phosphate cytidylyltransferase | 2-C-methyl-D-erythritol 4-phosphate + CTP + H+ -> 4-(cytidine 5-diphospho)-2-C-methyl-D-erythritol + Diphosphate | cytosol | 2.7.7.60 | 0000000.0.peg.1658 [g326] or 0000000.0.peg.821 [g327] | -
4-(cytidine 5-diphospho)-2-C-methyl-D-erythritol kinase | 4-(cytidine 5-diphospho)-2-C-methyl-D-erythritol + ATP -> 2-phospho-4-(cytidine 5-diphospho)-2-C-methyl-D-erythritol + ADP + H+ | cytosol | 2.7.1.148 | 0000000.0.peg.1782 [g125] | -
2-C-methyl-D-erythritol 2,4-cyclodiphosphate synthase | 2-phospho-4-(cytidine 5-diphospho)-2-C-methyl-D-erythritol -> 2-C-methyl-D-erythritol 2,4-cyclodiphosphate + CMP | cytosol | 4.6.1.12 | 0000000.0.peg.2055 [g324] | -
2C-methyl-D-erythritol 2,4 cyclodiphosphate dehydratase | 2-C-methyl-D-erythritol 2,4-cyclodiphosphate + NADH -> 1-hydroxy-2-methyl-2-(E)-butenyl 4-diphosphate + H2O + NAD+ | cytosol | 1.17.7.1 | 0000000.0.peg.2112 [g323] | -
1-hydroxy-2-methyl-2-(E)-butenyl 4-diphosphate reductase (dmpp) | 1-hydroxy-2-methyl-2-(E)-butenyl 4-diphosphate + H+ + NADH -> Dimethylallyl diphosphate + H2O + NAD+ | cytosol | 1.17.1.2 | 0000000.0.peg.1194 [g170] | -
dimethylallyltranstransferase | Dimethylallyl diphosphate + Isopentenyl diphosphate -> Geranyl diphosphate + Diphosphate | cytosol | 2.5.1.1 | 0000000.0.peg.171 [g169] | -
geranyltranstransferase | Geranyl diphosphate + Isopentenyl diphosphate -> Farnesyl diphosphate + Diphosphate | cytosol | 2.5.1.10 | 0000000.0.peg.171 [g169] | -
Undecaprenyl diphosphate synthase | Farnesyl diphosphate + 8 Isopentenyl diphosphate -> 8 Diphosphate + Undecaprenyl diphosphate | cytosol | 2.5.1.31 | - | -
1-hydroxy-2-methyl-2-(E)-butenyl 4-diphosphate reductase (ipdp) | 1-hydroxy-2-methyl-2-(E)-butenyl 4-diphosphate + H+ + NADH -> H2O + Isopentenyl diphosphate + NAD+ | cytosol | 1.17.1.2 | 0000000.0.peg.1194 [g170] | -
3-methyl-2-oxobutanoate hydroxymethyltransferase | 3-methyl-2-oxobutanoate + H2O + 5,10-Methylenetetrahydrofolate -> 2-Dehydropantoate + 5,6,7,8-Tetrahydrofolate | cytosol | 2.1.2.11 | 0000000.0.peg.249 [g334] | -
NAD kinase | ATP + NAD+ -> ADP + H+ + NADP+ | cytosol | 2.7.1.23 | 0000000.0.peg.174 [g339] | -
NAD synthase (nh3) | ATP + Deamino-NAD+ + Ammonium -> AMP + H+ + NAD+ + Diphosphate | cytosol | 6.3.1.5 | 0000000.0.peg.850 [g340] | -
nicotinamide-nucleotide adenylyltransferase | ATP + H+ + NMN -> NAD+ + Diphosphate | cytosol | 2.7.7.1 | 0000000.0.peg.1364 [g345] | -
nicotinamidase | H2O + Nicotinamide -> Nicotinate + Ammonium | cytosol | 3.5.1.19 | 0000000.0.peg.1367 [g348] | -
phosphopantothenoylcysteine decarboxylase | N-((R)-4-Phosphopantothenoyl)-L-cysteine + H+ -> CO2 + Pantetheine 4'-phosphate | cytosol | 4.1.1.36 | 0000000.0.peg.247 [g410] | -
pyridoxamine kinase | ATP + Pyridoxamine -> ADP + H+ + Pyridoxamine 5'-phosphate | cytosol | 4.2.3.12 | 0000000.0.peg.859 [g436] or 0000000.0.peg.870 [g437] | -
pyridoxal kinase | ATP + Pyridoxal -> ADP + H+ + Pyridoxal 5'-phosphate | cytosol | 1.4.3.6 | 0000000.0.peg.859 [g436] or 0000000.0.peg.870 [g437] | -
pyridoxine kinase | ATP + Pyridoxine -> ADP + H+ + Pyridoxine 5'-phosphate | cytosol | 3.4.2.1 | 0000000.0.peg.859 [g436] or 0000000.0.peg.870 [g437] | -
uroporphyrinogen methyltransferase | 2 S-Adenosyl-L-methionine + Uroporphyrinogen III -> 2 S-Adenosyl-L-homocysteine + dihydrosirohydrochlorin + H+ | cytosol | 2.1.1.107 | 0000000.0.peg.1469 [g458] | -
sirohydrochlorin dehydrogenase (NAD) | dihydrosirohydrochlorin + NAD+ -> H+ + NADH + sirohydrochlorin | cytosol | 1.3.1.76, 2.1.1.107 | (0000000.0.peg.1469 [g458] and 0000000.0.peg.1471 [g459]) or 0000000.0.peg.2108 [g460] | -
sirohydrochlorin ferrochelatase | Fe2+ + sirohydrochlorin -> 3 H+ + Siroheme | cytosol | 2.1.1.107, 1.3.1.76, 4.99.1.4 | 0000000.0.peg.1469 [g458] | -

Genes: 0000000.0.peg.494, 0000000.0.peg.696, 0000000.0.peg.1968, 0000000.0.peg.695, 411474.6.peg.796, 0000000.0.peg.313, 0000000.0.peg.962, 0000000.0.peg.2485, 0000000.0.peg.803, 0000000.0.peg.1782, 0000000.0.peg.123, 0000000.0.peg.311, 0000000.0.peg.2043, 0000000.0.peg.104, 0000000.0.peg.286, 411474.6.peg.284, 0000000.0.peg.171, 0000000.0.peg.1194, 411474.6.peg.285, 0000000.0.peg.1090, 0000000.0.peg.172, 0000000.0.peg.985, 0000000.0.peg.2025, 0000000.0.peg.1265, 0000000.0.peg.1467, 0000000.0.peg.1472, 0000000.0.peg.1305, 0000000.0.peg.497, 0000000.0.peg.1169, 0000000.0.peg.1856, 0000000.0.peg.2392, 0000000.0.peg.1074, 0000000.0.peg.1470, 0000000.0.peg.1072, 411474.6.peg.283, 0000000.0.peg.2112, 0000000.0.peg.2055, 0000000.0.peg.1658, 0000000.0.peg.821, 0000000.0.peg.249, 0000000.0.peg.174, 0000000.0.peg.850, 0000000.0.peg.1364, 0000000.0.peg.1367, 0000000.0.peg.2486, 0000000.0.peg.206, 0000000.0.peg.248, 0000000.0.peg.491, 0000000.0.peg.1468, 0000000.0.peg.247, 0000000.0.peg.859, 0000000.0.peg.870, 0000000.0.peg.2488, 0000000.0.peg.310, 0000000.0.peg.312, 0000000.0.peg.1469, 0000000.0.peg.1471, 0000000.0.peg.2108, 0000000.0.peg.130, 0000000.0.peg.1474, 0000000.0.peg.1594, 0000000.0.peg.420, 0000000.0.peg.421, 0000000.0.peg.2028, 0000000.0.peg.1073, 0000000.0.peg.422

Subsystem: Cofactor and Prosthetic Group Biosynthesis